Naphthalene degradation in an organism or community that the file does not name
Subsystem of Faecalibacterium_SEED_model (itsamit/Type-2-diabetes), a genome-scale metabolic model of an organism or community that the file does not name. It holds 7 reactions and 2 genes.
The model file names no subsystems; reactions are grouped by the subsystem or pathway that their identifiers have in BiGG, VMH, KEGG or MetaCyc, so a group may be only a fragment of its pathway.

reaction | equation | compartment | EC | gene rule | PMID
rxn04723 | H2O + NAD + 3-Methylsalicylaldehyde ⇌ NADH + 2 H+ + 3-Methylsalicylate | cytosol_0 | 1.2.1.- | fig|6666666.1102738.peg.217 | -
2 naphthylmethanol NAD plus oxidoreductase | NAD + (2-Naphthyl)methanol ⇌ NADH + H+ + 2-Naphthaldehyde | cytosol_0 | 1.1.1.1 | fig|6666666.1102738.peg.1873 | -
rxn04737 | H2O + NAD + 2-Naphthaldehyde ⇌ NADH + 2 H+ + 2-Naphthoic acid | cytosol_0 | 1.2.1.- | fig|6666666.1102738.peg.217 | -
salicylaldehyde:NAD+ oxidoreductase | H2O + NAD + Salicylaldehyde ⇌ NADH + 2 H+ + SALC | cytosol_0 | 1.2.1.-, 1.2.1.65 | fig|6666666.1102738.peg.217 | -
1 hydroxymethylnaphthalene NAD plus oxidoreductase | NAD + 1-Naphthalenemethanol ⇌ NADH + H+ + 1-Naphthaldehyde | cytosol_0 | 1.1.1.1 | fig|6666666.1102738.peg.1873 | -
rxn04727 | H2O + NAD + 1-Naphthaldehyde ⇌ NADH + 2 H+ + 1-Naphthoic acid | cytosol_0 | 1.2.1.- | fig|6666666.1102738.peg.217 | -
rxn04744 | H2O + NAD + 4-Hydroxymethylsalicylaldehyde ⇌ NADH + 2 H+ + 4-Hydroxymethylsalicylate | cytosol_0 | 1.2.1.- | fig|6666666.1102738.peg.217 | -

Genes: fig|6666666.1102738.peg.217, fig|6666666.1102738.peg.1873